AGORA2 Bacillus cereus VD184: Aminosugar metabolism
Organism: Bacillus cereus VD184
13 reactions and 28 genes.

- N-acetyl-D-glucosamine 6-phosphate(2-) ⇌ N-Acetyl-D-glucosamine 1-phosphate in the cytosol. Phosphoacetylglucosamine Mutase (EC 5.4.2.3), encoded by WP_016123308.1 or IKC_RS21665. MetaNetX MNXR95250.
- N-Acetyl-D-glucosamine 1-phosphate + H+ + UTP → Diphosphate + UDP-N-acetyl-alpha-D-glucosamine(2-) in the cytosol. UDP-N-Acetylglucosamine Diphosphorylase (EC 2.7.7.23), encoded by 1053242.3.64_5_4.peg. MetaNetX MNXR105033.
- UDP-N-acetyl-alpha-D-glucosamine(2-) ⇌ UDP-N-acetyl-D-mannosamine in the cytosol. UDP-N-acetylglucosamine 2-epimerase (EC 5.1.3.14), encoded by WP_000140145.1 or IKC_RS28660. MetaNetX MNXR55976.
- UDP-N-acetyl-D-mannosamine + Undecaprenyl diphospho N-acetyl-glucosamine ⇌ N-Acetyl-beta-D-mannosaminyl-1,4-N-acetyl-D- glucosaminyldiphosphoundecaprenol + H+ + UDP in the cytosol. beta-1,4-N-acetylmannosaminyltransferase (EC 2.4.1.187), encoded by IKC_RS30155 or WP_006922103.1 or IKC_RS14510. MetaNetX MNXR71097.
- H2O + 2 NAD+ + UDP-N-acetyl-D-mannosamine → 3 H+ + 2 NADH + UDP-N-acetyl-D-mannosaminouronate in the cytosol. UDP-N-acetyl-D-mannosamine oxidoreductase (EC 1.1.1.336), encoded by IKC_RS16950. MetaNetX MNXR55975.
- H2O + UDP-N-acetyl-alpha-D-glucosamine(2-) ⇌ N-acetyl-D-mannosamine + H+ + UDP in the cytosol. UDP-N-acetyl-D-glucosamine 2-epimerase (Hydrolysis) (EC 3.2.1.183, 5.1.3.14, 5.1.3.7), encoded by WP_000140145.1 or IKC_RS28660. KEGG R00414; MetaNetX MNXR105025.
- UDP-N-acetyl-alpha-D-glucosamine(2-) ⇌ UDP-N-acetyl-D-galactosamine(2-) in the cytosol. UDP-N-Acetylglucosamine 4-Epimerase (EC 5.1.3.7), encoded by WP_001230834.1 or WP_000723125.1 or IKC_RS32810 or IKC_RS30295 or WP_000996540.1 or IKC_RS16760. MetaNetX MNXR55978.
- Phosphoenolpyruvate + UDP-N-acetyl-alpha-D-glucosamine(2-) ⇌ phosphate + UDP-N-acetyl-3-O-(1-carboxyvinyl)-D-glucosamine in the cytosol. UDP-N-acetylglucosamine 1-carboxyvinyltransferase (EC 2.5.1.7), encoded by IKC_RS29735 or WP_000413254.1 or IKC_RS29500 or WP_000411274.1. MetaNetX MNXR55980.
- N-acetyl-D-glucosamine 6-phosphate(2-) + H2O → Acetate + D-Glucosamine 6-phosphate in the cytosol. N-Acetylglucosamine-6-Phosphate Deacetylase (EC 3.5.1.25), encoded by WP_002179749.1 or IKC_RS21485. Rhea 22939; KEGG R02059; MetaNetX MNXR95528.
- D-Glucosamine 6-phosphate + H2O → D-Fructose 6-phosphate + Ammonium in the cytosol. Glucosamine-6-Phosphate Deaminase (EC 3.5.99.6), encoded by IKC_RS21480 or WP_001024210.1. Rhea 12175; KEGG R00765; MetaNetX MNXR99905.
- D-Fructose 6-phosphate + L-glutamine → D-Glucosamine 6-phosphate + L-glutamate in the cytosol. Glutamine-Fructose-6-Phosphate Transaminase (EC 2.6.1.16), encoded by 1053242.3.171.peg. MetaNetX MNXR100107.
- CDPglucose → CDP-4-dehydro-6-deoxy-D-glucose + H2O in the cytosol. CDPglucose 4,6-hydro-lyase (EC 4.2.1.45), encoded by (IKC_RS16750 or IKC_RS18375) or (IKC_RS19405 or WP_000416711.1). MetaNetX MNXR15051.
- UDP-glucosamine ⇌ UDP-galactosamine in the cytosol. UDPglucosamine 4-epimerase, encoded by WP_001230834.1 or WP_000723125.1 or IKC_RS32810 or IKC_RS30295 or WP_000996540.1 or IKC_RS16760.

Genes: WP_016123308.1, IKC_RS21665, WP_002179749.1, IKC_RS21485, IKC_RS16750, IKC_RS18375, IKC_RS19405, WP_000416711.1, WP_001230834.1, WP_000723125.1, IKC_RS32810, IKC_RS30295, WP_000996540.1, IKC_RS16760, IKC_RS21480, WP_001024210.1, 1053242.3.171.peg, IKC_RS30155, WP_006922103.1, IKC_RS14510, IKC_RS16950, WP_000140145.1, IKC_RS28660, IKC_RS29735, WP_000413254.1, IKC_RS29500, WP_000411274.1, 1053242.3.64_5_4.peg